One subsystem of Core_model_1_0_0_alpha (Toepfer-Lab/C3-C4_spectrum), a genome-scale metabolic model of an organism or community that the file does not name: 4 reactions.

1. ASPCARBTRANS-RXN:Aspartate carbamoyltransferase, EC 2.1.3.2
   L-ASPARTATE + CARBAMOYL-P => H+ + Pi + CARBAMYUL-L-ASPARTATE  (plastid)

2. DIHYDROOROT-RXN:Dihydroorotase, EC 3.5.2.3
   H+ + CARBAMYUL-L-ASPARTATE => DI-H-OROTATE + H2O  (plastid)

3. OROPRIBTRANS-RXN:Orotate phosphoribosyltransferase, EC 2.4.2.10
   PRPP + Orotate => PPi + OROTIDINE-5-PHOSPHATE  (plastid)

4. OROTPDECARB-RXN:Orotidine-5'-phosphate decarboxylase, EC 4.1.1.23
   H+ + OROTIDINE-5-PHOSPHATE => CARBON-DIOXIDE + UMP  (plastid)

Subsystem: UMP biosynthesis I